Reactions with no subsystem in Staphylococcus aureus subsp aureus EMRSA16
Subsystem of AGORA2 Staphylococcus aureus subsp aureus EMRSA16, a genome-scale metabolic model of Staphylococcus aureus subsp aureus EMRSA16, version 2.01. It holds 13 reactions and 19 genes.

- ADP [cytosol] + 4 H+ [extracellular space] + phosphate [cytosol] → ATP [cytosol] + H2O [cytosol] + 3 H+ [cytosol]. ATP synthase (four protons for one ATP) (EC 3.6.3.14), encoded by SIAG_RS15415 and SIAG_RS15410 and unknown genes and SIAG_RS15430 and SIAG_RS15420 and unknown gene and SIAG_RS15425.
- 2 H+ [cytosol] + 0.5 O2 [cytosol] + Ubiquinol-8 [cytosol] → H2O [cytosol] + 2 H+ [extracellular space] + Ubiquinone-8 [cytosol]. cytochrome oxidase bd (ubiquinol-8: 2 protons) (EC 1.10.3.14), encoded by 585154.3.1003.peg or 585154.3.1004.peg.
- Hydrogen [cytosol] + 2 H+ [cytosol] + Ubiquinone-8 [cytosol] → 2 H+ [extracellular space] + Ubiquinol-8 [cytosol]. hydrogenase (ubiquinone-8: 2 protons) (EC 1.12.99.6), encoded by unknown genes and SIAG_RS09910.
- H+ + NADH + Ubiquinone-8 → NAD+ + Ubiquinol-8 in the cytosol. NADH dehydrogenase (ubiquinone-8 ) (EC 1.6.5.3), encoded by (SIAG_RS09165 or SIAG_RS09180) or SIAG_RS07045.
- 2 H+ [cytosol] + Nitrate [cytosol] + Ubiquinol-8 [cytosol] → H2O [cytosol] + 2 H+ [extracellular space] + Nitrite [cytosol] + Ubiquinone-8 [cytosol]. Nitrate reductase (Ubiquinol-8) (EC 1.7.99.4), encoded by 585154.3.2464_3.peg or 585154.3.2465_4.peg or 585154.3.2466_2.peg or 585154.3.2467_1.peg.
- 4 H+ [cytosol] + Menaquinol 8 [cytosol] + 0.5 O2 [cytosol] → H2O [cytosol] + 4 H+ [extracellular space] + Menaquinone 8 [cytosol]. Cytochrome oxidase, proton pump (Menaquinol) (EC 1.10.3.12), encoded by 585154.3.974_10.peg or 585154.3.975_9.peg or 585154.3.976_11.peg or 585154.3.977_12.peg.
- H+ + Menaquinone 8 + NADH → Menaquinol 8 + NAD+ in the cytosol. NADH dehydrogenase (menaquinone-8 & 0 protons) (EC 1.6.5.3), encoded by (SIAG_RS09180 or SIAG_RS09165) or SIAG_RS07045.
- 2 H+ [cytosol] + Menaquinol 8 [cytosol] + 0.5 O2 [cytosol] → H2O [cytosol] + 2 H+ [extracellular space] + Menaquinone 8 [cytosol]. cytochrome oxidase bd (menaquinol-8: 2 protons) (EC 1.10.3.12), encoded by 585154.3.1003.peg or 585154.3.1004.peg.
- 0.0079397 10-Formyltetrahydrofolate + 0.0079397 2-Demethylmenaquinone 8 + 0.0079397 5-Methyltetrahydrofolate + 0.0079397 acyl carrier protein + 0.0018061 Peptidoglycan polymer (n subunits) + 0.0079397 Adenosylcobalamin + 0.0018061 Anteisoheptadecanoyllipoteichoic acid (n=24), linked, unsubstituted + 0.0018061 Anteisoheptadecanoyllipoteichoic acid (n=24), linked, N-acetyl-D-glucosamine + 0.0018061 Anteisoheptadecanoyllipoteichoic acid (n=24), linked, D-alanine substituted + 0.0018061 Anteisoheptadecanoyllipoteichoic acid (n=24), linked, glucose substituted + 0.26756 L-alanine + 0.0079397 S-Adenosyl-L-methionine + 0.1934 L-arginine + 0.14833 L-asparagine + 0.14833 L-aspartate + 41.2914 ATP + 0.0079397 calcium(2+) + 0.0079397 Chloride + 0.0085871 cardiolipin (tetraoctadecanoyl, n-C18:0) + 0.0085871 cardiolipin (14-methyl-hexadecanoyl, anteiso-C17) + 0.0085871 cardiolipin (15-methyl-hexadecanoyl, iso-C17) + 0.0079397 CoA + 0.0079397 Co2+ + 0.026124 CTP + 0.0079397 Cu2+ + 0.056954 L-cysteine + 0.017928 dATP + 0.0089504 dCTP + 0.0089504 dGTP + DNA replication + 0.017928 dTTP + 0.0079397 FAD + 0.0079397 Fe2+ + 0.0079397 Fe3+ + 0.261 L-glutamine + 0.261 L-glutamate + 0.40933 Glycine + 0.0018061 glycerol teichoic acid (n=45), linked, unsubstituted + 0.0018061 glycerol teichoic acid (n=45), linked, D-ala substituted + 0.0018061 glycerol teichoic acid (n=45), linked, glucose substituted + 0.0079397 Reduced glutathione + 0.042403 GTP + 41.257 H+ + 0.081948 L-histidine + 0.0018061 Isoheptadecanoyllipoteichoic acid (n=24), linked, unsubstituted + 0.0018061 Isoheptadecanoyllipoteichoic acid (n=24), linked, N-acetyl-D-glucosamine + 0.0018061 Isoheptadecanoyllipoteichoic acid (n=24), linked, D-alanine substituted + 0.0018061 Isoheptadecanoyllipoteichoic acid (n=24), linked, glucose substituted + 0.27043 L-isoleucine + 0.0079397 potassium + 0.34746 L-leucine + 0.3237 L-lysine + 0.1135 L-methionine + 0.0079397 magnesium + 0.0079397 Mn2+ + 0.0079397 Menaquinone 8 + 0.0079397 NAD+ + 0.0079397 NADP+ + 0.0085871 phosphatidylethanolamine (dioctadecanoyl, n-C18:0) + 0.0085871 Phosphatidylethanolamine (14-methyl-hexadecanoyl, anteiso-C17) + 0.0085871 Phosphatidylethanolamine (15-methyl-hexadecanoyl, iso-C17) + 0.0085871 Phosphatidylglycerol (dioctadecanoyl, n-C18:0) + 0.0085871 Phosphatidylglycerol (14-methyl-hexadecanoyl, anteiso-C17) + 0.0085871 Phosphatidylglycerol (15-methyl-hexadecanoyl, iso-C17) + 0.17619 L-phenylalanine + 0.0079397 Protoheme + 0.16103 L-proline + Protein biosynthesis + 0.0079397 Putrescine + 0.0079397 Pyridoxal 5-phosphate + 0.0079397 Ubiquinone-8 + 0.0079397 Riboflavin + RNA transcription + 0.21675 L-serine + 0.0079397 Siroheme + 0.0079397 sulfate + 0.0079397 Spermidine + 0.0018061 Stearoyllipoteichoic acid (n=24), linked, unsubstituted + 0.0018061 Stearoyllipoteichoic acid (n=24), linked, N-acetyl-D-glucosamine + 0.0018061 Stearoyllipoteichoic acid (n=24), linked, D-alanine substituted + 0.0018061 Stearoyllipoteichoic acid (n=24), linked, glucose substituted + 0.0018061 minor teichoic acid (acetylgalactosamine glucose phosphate, n=30) + 0.001806 teichuronic acid (GlcA + GalNac, 45 repeating unit) + 0.0079397 5,6,7,8-Tetrahydrofolate + 0.0079397 Thiamine diphosphate + 0.18684 L-threonine + 0.054496 L-tryptophan + 0.11104 L-tyrosine + 0.0018061 Undecaprenyl diphosphate + 0.001806 UDP-D-glucuronate + 0.028225 UTP + 0.30772 L-valine + 0.0079397 Zinc → 0.0072242 Peptidoglycan polymer (n-1 subunits) + 41.257 ADP + 0.0079397 apoprotein + Produced biomass + 0.0079397 Cobinamide + 0.0079397 5,6-Dimethylbenzimidazole + 45.354 H2O + 41.2491 phosphate + 0.1849 Diphosphate in the cytosol. bio1, no gene assigned.
- 2 H+ [cytosol] + Menaquinol 8 [cytosol] + Nitrate [cytosol] → H2O [cytosol] + 2 H+ [extracellular space] + Menaquinone 8 [cytosol] + Nitrite [cytosol]. Nitrate reductase (Menaquinol-8) (EC 1.7.99.4), encoded by 585154.3.2464_3.peg or 585154.3.2465_4.peg or 585154.3.2466_2.peg or 585154.3.2467_1.peg.
- H+ + Menaquinol 8 + Trimethylamine N-oxide → H2O + Menaquinone 8 + trimethylamine in the cytosol. Trimethylamine N-oxide reductase (menaquinol 8) (EC 1.6.6.9), no gene assigned.
- 2-Demethylmenaquinone 8 + H+ + NADH → 2-Demethylmenaquinol 8 + NAD+ in the cytosol. NADH dehydrogenase (demethylmenaquinone-8 & 0 protons) (EC 1.6.5.3), encoded by (SIAG_RS09180 or SIAG_RS09165) or SIAG_RS07045.
- 2-Demethylmenaquinol 8 + H+ + Trimethylamine N-oxide → 2-Demethylmenaquinone 8 + H2O + trimethylamine in the cytosol. Trimethylamine N-oxide reductase (demethylmenaquinol 8) (EC 1.6.6.9), no gene assigned.